One subsystem of 91891.57 (emmamglass/PATHGENN), a genome-scale metabolic model of Legionella pneumophila subsp. pneumophila: 7 reactions and 4 genes.
The model file names no subsystems; reactions are grouped by the subsystem or pathway that their identifiers have in BiGG, VMH, KEGG or MetaCyc, so a group may be only a fragment of its pathway.
Gene identifiers with a prefix, such as hhy:Halhy_6584, appear to be sequence matches in KEGG and can belong to other species.

- Episterol + NADP <=> 5-Dehydroepisterol + NADPH + H+ in the cytosol. 5alpha-cholest-7-en-3beta-ol, NAD(P)H:oxygen 5-oxidoreductase (EC 1.14.21.6), encoded by hhy:Halhy_6584 or hch:HCH_01597.
- Episterol <=> 2 H+ + 5-Dehydroepisterol in the cytosol. R07491 (EC 1.14.21.6, 1.3.3.-), encoded by hhy:Halhy_6584 or hch:HCH_01597.
- delta7-Avenasterol <=> 5-Dehydroavenasterol + 2 H+ in the cytosol. rxn07317 (EC 1.14.21.6), encoded by hhy:Halhy_6584 or hch:HCH_01597.
- Lathosterol + NADPH + O2 + H+ => Provitamin D3 + 2 H2O + NADP in the cytosol. Delta7-Sterol-C5(6)-Desaturase (EC 1.14.21.6), encoded by hhy:Halhy_6584 or hch:HCH_01597.
- 2 Farnesyldiphosphate => PPi + H+ + Presqualene diphosphate in the cytosol. Farnesyl-diphosphate:farnesyl-diphosphate farnesyltransferase (EC 2.5.1.-, 2.5.1.103, 2.5.1.21), encoded by ccx:COCOR_05517.
- Presqualene diphosphate + NADPH => Supraene + NADP + PPi in the cytosol. SQS (EC 1.3.1.96, 2.5.1.21), encoded by ccx:COCOR_05517.
- Cholesterol ester + H2O <=> Carboxylic acid + H+ + Cholesterol in the cytosol. cholesterol ester acylhydrolase (EC 3.1.1.13), encoded by ome:OLMES_3852.

Subsystem: Steroid biosynthesis